Cofactor and Prosthetic Group Biosynthesis in an organism or community that the file does not name
Subsystem of Exported by metabolic package - OptFlux Project (Fxe/biomodels), a genome-scale metabolic model of an organism or community that the file does not name. It holds 46 reactions and 1 gene.
The model file names no subsystems; reactions are grouped by the subsystem or pathway that their identifiers have in BiGG, VMH, KEGG or MetaCyc, so a group may be only a fragment of its pathway.

1. 1-deoxy-D-xylulose 5-phosphate synthase, EC 2.2.1.7
   H+ + Pyruvate_C3H4O3 + Glyceraldehyde 3-phosphate_C3H7O6P -> CO2_CO2 + 1-deoxy-D-xylulose 5-phosphate_C5H11O7P  (cytosol)

2. 1-deoxy-D-xylulose reductoisomerase, EC 1.1.1.267
   H+ + NADPH_C21H30N7O17P3 + 1-deoxy-D-xylulose 5-phosphate_C5H11O7P -> NADP+_C21H28N7O17P3 + 2-C-methyl-D-erythritol 4-phosphate_C5H13O7P  (cytosol)

3. 2-C-methyl-D-erythritol 4-phosphate cytidylyltransferase, EC 2.7.7.60
   H+ + CTP_C9H16N3O14P3 + 2-C-methyl-D-erythritol 4-phosphate_C5H13O7P -> 4-(cytidine 5'-diphospho)-2-C-methyl-D-erythritol_C14H25N3O14P2 + Diphosphate_H4O7P2  (cytosol)

4. 4-(cytidine 5'-diphospho)-2-C-methyl-D-erythritol kinase, EC 2.7.1.148
   4-(cytidine 5'-diphospho)-2-C-methyl-D-erythritol_C14H25N3O14P2 + ATP_C10H16N5O13P3 -> H+ + ADP_C10H15N5O10P2 + 2-phospho-4-(cytidine 5'-diphospho)-2-C-methyl-D-erythritol_C14H22N3O17P3  (cytosol)

5. 2-C-methyl-D-erythritol 2,4-cyclodiphosphate synthase, EC 4.6.1.12
   2-phospho-4-(cytidine 5'-diphospho)-2-C-methyl-D-erythritol_C14H22N3O17P3 -> 2-C-methyl-D-erythritol 2,4-cyclodiphosphate_C5H12O9P2 + CMP_C9H14N3O8P  (cytosol)

6. 2C-methyl-D-erythritol 2,4 cyclodiphosphate dehydratase
   2-C-methyl-D-erythritol 2,4-cyclodiphosphate_C5H12O9P2 + NADH_C21H29N7O14P2 -> H2O_H2O + NAD+_C21H27N7O14P2 + 1-hydroxy-2-methyl-2-(E)-butenyl 4-diphosphate_C5H12O8P2  (cytosol)

7. 1-hydroxy-2-methyl-2-(E)-butenyl 4-diphosphate reductase (ipdp), EC 1.17.1.2
   H+ + NADH_C21H29N7O14P2 + 1-hydroxy-2-methyl-2-(E)-butenyl 4-diphosphate_C5H12O8P2 -> H2O_H2O + NAD+_C21H27N7O14P2 + Isopentenyl diphosphate_C5H12O7P2  (cytosol)

8. Nicotinic acid mononucleotide pyrophosphorylase, EC 6.3.4.21
   H2O_H2O + Nicotinate_C6H5NO2 + ATP_C10H16N5O13P3 + 5-Phospho-alpha-D-ribose 1-diphosphate_C5H13O14P3 -> Nicotinate D-ribonucleotide_C11H14NO9P + Diphosphate_H4O7P2 + Phosphate_H3O4P + ADP_C10H15N5O10P2  (cytosol)

9. Nicotinate-nucleotide dimethylbenzimidazole phosphoribosyltransferase, EC 2.4.2.21
   Nicotinate D-ribonucleotide_C11H14NO9P + 5,6-Dimethylbenzimidazole_C9H10N2 -> H+ + Nicotinate_C6H5NO2 + N1-(5-Phospho-alpha-D-ribosyl)-5,6-dimethylbenzimidazole_C14H19N2O7P  (cytosol)

10. Alpha-ribazole 5-phosphate phosphatase, EC 3.1.3.73
   H2O_H2O + N1-(5-Phospho-alpha-D-ribosyl)-5,6-dimethylbenzimidazole_C14H19N2O7P -> N1-(alpha-D-ribosyl)-5,6-dimethylbenzimidazole_C14H18N2O4 + Phosphate_H3O4P  (cytosol)

11. Adenosylcobalamin 5'-phosphate synthase, EC 2.7.8.26
   N1-(alpha-D-ribosyl)-5,6-dimethylbenzimidazole_C14H18N2O4 + Adenosine-GDP-cobinamide_C68H95N21O21P2Co -> H+ + GMP_C10H14N5O8P + Adenosylcobalamin_C72H100N18O17PCo  (cytosol)

12. Cob(I)alamin adenosyltransferase, EC 2.5.1.17
   Cob(I)alamin_C62H88N13O14PCo + H+ + ATP_C10H16N5O13P3 <-> Inorganic triphosphate_O10P3 + Adenosylcobalamin_C72H100N18O17PCo  (cytosol)

13. Cobinamide adenyltransferase, EC 2.5.1.17
   Cobinamide_C48H72N11O8Co + H+ + ATP_C10H16N5O13P3 <-> Inorganic triphosphate_O10P3 + Adenosyl cobinamide_C58H84N16O11Co  (cytosol)

14. 4-Hydroxy-L-threonine synthase, EC 4.2.3, 4.2.3.1
   H2O_H2O + O-Phospho-4-hydroxy-L-threonine_C4H10NO7P -> 4-Hydroxy-L-threonine_C4H9NO4 + Phosphate_H3O4P  (cytosol)

15. 4-amino-2-methyl-5-phosphomethylpyrimidine synthetase
   H2O_H2O + NAD+_C21H27N7O14P2 + 5-amino-1-(5-phospho-D-ribosyl)imidazole_C8H14N3O7P -> 3 H+ + 2 Formate_CH2O2 + NADH_C21H29N7O14P2 + 4-Amino-2-methyl-5-phosphomethylpyrimidine_C6H10N3O4P  (cytosol)

16. Phosphomethylpyrimidine kinase, EC 2.7.4.7
   ATP_C10H16N5O13P3 + 4-Amino-2-methyl-5-phosphomethylpyrimidine_C6H10N3O4P -> 2-Methyl-4-amino-5-hydroxymethylpyrimidine diphosphate_C6H11N3O7P2 + ADP_C10H15N5O10P2  (cytosol)

17. Thiamine-phosphate diphosphorylase, EC 2.5.1.3
   H+ + 2-Methyl-4-amino-5-hydroxymethylpyrimidine diphosphate_C6H11N3O7P2 + 4-Methyl-5-(2-phosphoethyl)-thiazole_C6H10NO4PS -> Diphosphate_H4O7P2 + Thiamin monophosphate_C12H17N4O4PS  (cytosol)

18. 1-hydroxy-2-methyl-2-(E)-butenyl 4-diphosphate reductase (dmpp), EC 1.17.1.2
   H+ + NADH_C21H29N7O14P2 + 1-hydroxy-2-methyl-2-(E)-butenyl 4-diphosphate_C5H12O8P2 -> H2O_H2O + NAD+_C21H27N7O14P2 + Dimethylallyl diphosphate_C5H12O7P2  (cytosol)

19. Dimethylallyltranstransferase, EC 2.5.1.1
   Isopentenyl diphosphate_C5H12O7P2 + Dimethylallyl diphosphate_C5H12O7P2 -> Geranyl diphosphate_C10H17O7P2 + Diphosphate_H4O7P2  (cytosol)

20. Geranyltranstransferase, EC 2.5.1.10
   Geranyl diphosphate_C10H17O7P2 + Isopentenyl diphosphate_C5H12O7P2 -> Farnesyl diphosphate_C15H28O7P2 + Diphosphate_H4O7P2  (cytosol)

21. Undecaprenyl diphosphate synthase, EC 2.5.1, 2.5.1.31, 2.5.1.
   Farnesyl diphosphate_C15H28O7P2 + 8 Isopentenyl diphosphate_C5H12O7P2 -> Undecaprenyl diphosphate_C55H92O7P2 + 8 Diphosphate_H4O7P2  (cytosol)

22. Dihydroneopterin triphosphate pyrophosphatase, EC 3.6.1.67
   H2O_H2O + 2-Amino-4-hydroxy-6-(erythro-1,2,3-trihydroxypropyl)dihydropteridine triphosphate_C9H16N5O13P3 -> H+ + Dihydroneopterin monophosphate_C9H14N5O7P + Diphosphate_H4O7P2  (cytosol)

23. Dihydroneopterin monophosphate dephosphorylase, EC 3.6.1, 3.6.1.-
   H2O_H2O + Dihydroneopterin monophosphate_C9H14N5O7P -> Phosphate_H3O4P + Dihydroneopterin_C9H13N5O4  (cytosol)

24. Hypothetical enyme, EC 3.1.3.74
   H2O_H2O + Pyridoxamine 5'-phosphate_C8H13N2O5P -> Pyridoxamine_C8H12N2O2 + Phosphate_H3O4P  (cytosol)

25. Pyridoxamine kinase, EC 2.7.1.35
   Pyridoxamine_C8H12N2O2 + ATP_C10H16N5O13P3 -> H+ + Pyridoxamine 5'-phosphate_C8H13N2O5P + ADP_C10H15N5O10P2  (cytosol)

26. 5'-deoxyadenosine nuclosidase
   H2O_H2O + 5'-Deoxyadenosine_C10H13N5O3 -> 5'-deoxyribose_C5H10O4 + Adenine_C5H5N5  (cytosol)

27. NAD kinase, EC 2.7.1.23
   NAD+_C21H27N7O14P2 + ATP_C10H16N5O13P3 -> NADP+_C21H28N7O17P3 + H+ + ADP_C10H15N5O10P2  (cytosol)

28. Thiazole phosphate synthesis
   L-Tyrosine_C9H11NO3 + ATP_C10H16N5O13P3 + 1-deoxy-D-xylulose 5-phosphate_C5H11O7P + L-Cysteine_C3H7NO2S -> AMP_C10H14N5O7P + L-Alanine_C3H7NO2 + H2O_H2O + H+ + 4-Hydroxy-benzyl alcohol_C7H8O2 + CO2_CO2 + Diphosphate_H4O7P2 + 4-Methyl-5-(2-phosphoethyl)-thiazole_C6H10NO4PS  (cytosol)

29. GTP diphosphokinase, EC 2.7.6.5
   ATP_C10H16N5O13P3 + GTP_C10H16N5O14P3 -> AMP_C10H14N5O7P + H+ + Guanosine 3'-diphosphate 5'-triphosphate_C10H18N5O20P5  (cytosol)

30. Oxygen Independent coproporphyrinogen-III oxidase, EC 1.3.98.3, 1.3.99.22
   2 S-Adenosyl-L-methionine_C15H22N6O5S + Coproporphyrinogen III_C36H44N4O8 -> Protoporphyrinogen IX_C34H40N4O4 + 2 5'-Deoxyadenosine_C10H13N5O3 + 2 CO2_CO2 + 2 L-Methionine_C5H11NO2S  (cytosol)

31. Pyridoxal kinase, EC 2.7.1.35
   Pyridoxal_C8H9NO3 + ATP_C10H16N5O13P3 -> H+ + Pyridoxal 5'-phosphate_C8H10NO6P + ADP_C10H15N5O10P2  (cytosol)

32. Glutamyl-tRNA synthetase, EC 6.1.1, 6.1.1.17, 6.1.1.24
   L-Glutamate_C5H9NO4 + tRNA (Glu)_R + ATP_C10H16N5O13P3 -> AMP_C10H14N5O7P + L-Glutamyl-tRNA(Glu)_C5H7NO3R + Diphosphate_H4O7P2  (cytosol)

33. Dihydrofolate synthase, EC 6.3.2.12, 6.3.2.17
   Dihydropteroate_C14H14N6O3 + L-Glutamate_C5H9NO4 + ATP_C10H16N5O13P3 -> H+ + 7,8-Dihydrofolate_C19H21N7O6 + Phosphate_H3O4P + ADP_C10H15N5O10P2  (cytosol)

34. Pantothenate kinase, EC 2.7.1.33
   ATP_C10H16N5O13P3 + (R)-Pantothenate_C9H17NO5 -> H+ + D-4'-Phosphopantothenate_C9H18NO8P + ADP_C10H15N5O10P2  (cytosol)

35. Phosphopantothenate-cysteine ligase, EC 6.3.2.5
   CTP_C9H16N3O14P3 + L-Cysteine_C3H7NO2S + D-4'-Phosphopantothenate_C9H18NO8P -> N-((R)-4-Phosphopantothenoyl)-L-cysteine_C12H23N2O9PS + H+ + CMP_C9H14N3O8P + Diphosphate_H4O7P2  (cytosol)

36. Phosphopantothenoylcysteine decarboxylase, EC 4.1.1.36
   N-((R)-4-Phosphopantothenoyl)-L-cysteine_C12H23N2O9PS + H+ -> Pantetheine 4'-phosphate_C11H23N2O7PS + CO2_CO2  (cytosol)

37. Pantetheine-phosphate adenylyltransferase, EC 2.7.7.3
   H+ + ATP_C10H16N5O13P3 + Pantetheine 4'-phosphate_C11H23N2O7PS -> Dephospho-CoA_C21H35N7O13P2S + Diphosphate_H4O7P2  (cytosol)

38. Dephospho-CoA kinase, EC 2.7.1.24
   Dephospho-CoA_C21H35N7O13P2S + ATP_C10H16N5O13P3 -> H+ + Coenzyme A_C21H36N7O16P3S + ADP_C10H15N5O10P2  (cytosol)

39. Acyl-carrier protein synthase, EC 2.7.8.7
   Coenzyme A_C21H36N7O16P3S + apoprotein [acyl carrier protein]_RHO -> acyl carrier protein_C11H21N2O7PRS + H+ + Adenosine 3',5'-bisphosphate_C10H15N5O10P2  (cytosol)

40. Hydroxyethylthiazole kinase, EC 2.7.1.50
   ATP_C10H16N5O13P3 + 4-Methyl-5-(2-hydroxyethyl)-thiazole_C6H9NOS -> H+ + ADP_C10H15N5O10P2 + 4-Methyl-5-(2-phosphoethyl)-thiazole_C6H10NO4PS  (cytosol)

41. O-Phospho-4-hydroxy-L-threonine:2-oxoglutarate aminotransferase, EC 2.6.1.52
   2-Oxo-3-hydroxy-4-phosphobutanoate_C4H7O8P + L-Glutamate_C5H9NO4 <-> O-Phospho-4-hydroxy-L-threonine_C4H10NO7P + 2-Oxoglutarate_C5H6O5  (cytosol)

42. Pyridoxine kinase, EC 2.7.1.35
   Pyridoxine_C8H11NO3 + ATP_C10H16N5O13P3 -> H+ + Pyridoxine 5'-phosphate_C8H12NO6P + ADP_C10H15N5O10P2  (cytosol)

43. 2-dehydropantoate 2-reductase, EC 1.1.1.169
   H+ + NADPH_C21H30N7O17P3 + 2-Dehydropantoate_C6H10O4 -> NADP+_C21H28N7O17P3 + (R)-Pantoate_C6H12O4  (cytosol)

44. Riboflavin kinase, EC 2.7.1.26
   Riboflavin_C17H20N4O6 + ATP_C10H16N5O13P3 -> H+ + FMN_C17H21N4O9P + ADP_C10H15N5O10P2  (cytosol)

45. FMN adenylyltransferase, EC 2.7.7.2
   ATP_C10H16N5O13P3 + FMN_C17H21N4O9P + H+ -> Flavin adenine dinucleotide oxidized_C27H33N9O15P2 + Diphosphate_H4O7P2  (cytosol)
   Genes: K11753

46. Hydroxymethylpyrimidine kinase (ATP), EC 2.7.1.49
   ATP_C10H16N5O13P3 + 4-Amino-5-hydroxymethyl-2-methylpyrimidine_C6H9N3O -> H+ + 4-Amino-2-methyl-5-phosphomethylpyrimidine_C6H10N3O4P + ADP_C10H15N5O10P2  (cytosol)